Pantoea.dispersa_10_model (LanCong07/maize): genome-scale metabolic model of Pantoea dispersa
File Pantoea.dispersa_10_model.json in the GitHub repository LanCong07/maize.

The model has 614 reactions, 525 metabolites and 65 genes. Metabolites by compartment: cytosol 340, extracellular space 107, periplasm 78.
The model file names no subsystems; reactions are grouped by the subsystem or pathway that their identifiers have in BiGG, VMH, KEGG or MetaCyc, so a group may be only a fragment of its pathway.

Subsystems (reactions, genes):
- Reactions with no subsystem: 111, 1
- Membrane Lipid Metabolism: 44, 3
- Transport: 41, 5
- Alternate Carbon Metabolism: 35, 9
- Cofactor and Prosthetic Group Biosynthesis: 32, 8
- Transport, Inner Membrane: 30, 8
- Transport, Outer Membrane Porin: 29, 0
- Nucleotide Salvage Pathway: 23, 4
- Transport, extracellular: 18, 1
- Murein Recycling: 14, 2
- Oxidative Phosphorylation: 12, 5
- Arginine and proline metabolism: 11, 6
- Transport, Outer Membrane: 11, 3
- Pyruvate metabolism: 10, 3
- Citric Acid Cycle: 9, 3
- Pentose phosphate pathway: 8, 1
- Murein Biosynthesis: 8, 1
- Cell Envelope Biosynthesis: 7, 0
- Glycolysis / Gluconeogenesis: 7, 3
- Inorganic Ion Transport and Metabolism: 7, 4
- Aromatic Compounds Degradation, Nicotinic acid pathway: 6, 1
- Valine, leucine, and isoleucine metabolism: 6, 1
- Tyrosine, Tryptophan, and Phenylalanine Metabolism: 6, 3
- Purine and Pyrimidine Biosynthesis: 6, 1
- Fatty Acid Metabolism: 5, 1
- Exchange and demand reactions: 5, 0
- Aromatic Compounds Degradation, B Ketoadipate pathway: 5, 0
- Methionine Metabolism: 5, 2
- Threonine and Lysine Metabolism: 5, 2
- Cofactor and Prosthetic Group Metabolism: 5, 0
- Fatty Acid Degradation: 4, 1
- Cysteine Metabolism: 4, 2
- Alternate Carbon and Nitrogen source, Amines and Polyamines Metabolism: 4, 0
- Sterol Biosynthesis: 4, 0
- Glycine and Serine Metabolism: 4, 1
- Iron uptake and metabolism: 4, 1
- Transport of unknown mechanism: 3, 0
- Benzoate degradation: 2, 0
- Amino Acid Metabolism: 2, 0
- PHAs Metabolism: 2, 0
- Glycine, serine and threonine metabolism: 2, 0
- Alanine and Aspartate Metabolism: 2, 1
- Sulfur metabolism: 2, 0
- Aromatic Compound degradation: 2, 0
- Nitrogen metabolism: 2, 1
- Other Amino Acid Metabolism: 2, 1
- Nucleotide Metabolism: 2, 0
- Channel-type facilitator: 2, 0
- Gluconeogenesis: 2, 0
- Inorganic polyphosphates metabolism: 2, 0
- Pantothenate and CoA biosynthesis: 1, 0
- Urea cycle and metabolism of amino groups: 1, 1
- Diffusion: 1, 0
- Lipids: 1, 1
- Purine synthesis: 1, 0
- Amino acid metabolism: Cysteine and Methionine metabolism: 1, 0
- Tryptophan metabolism: 1, 1
- Ubiquinone and other terpenoid-quinone biosynthesis: 1, 0
- Starch and sucrose metabolism: 1, 0
- ROS Detoxification: 1, 1
- Cell Envelope Biosynthesis, Cellulose Metabolism: 1, 1
- Glyoxylate and dicarboxylate metabolism: 1, 0
- Fatty acid activation: 1, 0
- Methane metabolism: 1, 1
- Galactose metabolism: 1, 0
- Glutamate metabolism: 1, 0
- Glycerolipid metabolism: 1, 1
- Folate Metabolism: 1, 1
- Cholesterol metabolism: 1, 0
- Sulfite metabolism: 1, 0
- Transport, solvent extrusion: 1, 0
- Anaplerotic Reactions: 1, 1
- Vitamins and Cofactor Biosynthesis: 1, 0
- Lipid Metabolism: 1, 0
- Nucleotides and nucleic acids: 1, 0
- Central Metabolism: 1, 0
- TCA cycle: 1, 1
- CoA Biosynthesis: 1, 0
- Purine metabolism (De novo): 1, 0
- Histidine metabolism: 1, 0
- Pentose and glucuronate interconversions: 1, 1
- Stickland Reaction: 1, 0
- MAL transport: 1, 0
- Phosphate and sulfur: 1, 0
- Folate biosynthesis: 1, 0
- Thiamine metabolism: 1, 0
- Pyrimidine metabolism: 1, 0
- PEP-dependent transporter: 1, 0
- Aminosugar metabolism: 1, 0
- Biomass and maintenance functions: 1, 0

Biomass reaction Biomass reaction: 0.000223 10-Formyltetrahydrofolate + 0.513689 L-Alanine + 0.000223 S-Adenosyl-L-methionine + 0.295792 L-Arginine + 0.241055 L-Asparagine + 0.241055 L-Aspartate + 54.1248 ATP + 0.005205 Calcium + 0.005205 Chloride + 0.000576 Coenzyme A + 0.0001 Co2+ + 0.133508 CTP + 0.000709 Copper + 0.09158 L-Cysteine + 0.026166 DATP + 0.027017 DCTP + 0.027017 DGTP + 0.026166 DTTP + 0.000223 Flavin adenine dinucleotide oxidized + 0.006715 Fe2+ + 0.007808 Iron (Fe3+) + 0.26316 L-Glutamine + 0.26316 L-Glutamate + 0.612638 Glycine + 0.215096 GTP + 48.6015 H2O + 0.094738 L-Histidine + 0.290529 L-Isoleucine + 0.195193 Potassium + 0.450531 L-Leucine + 0.343161 L-Lysine + 0.153686 L-Methionine + 0.008675 Magnesium + 0.000223 5,10-Methylenetetrahydrofolate + 0.000691 Manganese + 0.0001 Menaquinol 8 + 0.001831 Nicotinamide adenine dinucleotide + 0.000447 Nicotinamide adenine dinucleotide phosphate + 0.185265 L-Phenylalanine + 0.221055 L-Proline + 0.000223 Pyridoxal 5'-phosphate + 0.000223 Riboflavin C17H20N4O6 + 0.215792 L-Serine + 0.004338 Sulfate + 0.000223 5,6,7,8-Tetrahydrofolate + 0.000223 Thiamine diphosphate + 0.253687 L-Threonine + 0.056843 L-Tryptophan + 0.137896 L-Tyrosine + 0.1 Undecaprenyl-diphospho-N-acetylmuramoyl-(N-acetylglucosamine)-L-ala-D-glu-meso-2,6-diaminopimeloyl-D-ala-D-ala + 0.144104 UTP + 0.423162 L-Valine + 0.000341 Zinc => 53.95 ADP + 53.95 H+ + 53.9457 Phosphate + 0.773903 Diphosphate